reduced_model_S22 (LewisLabUCSD/iCHO3K): genome-scale metabolic model of an organism or community that the file does not name
File reduced_model_S22.mat in the GitHub repository LewisLabUCSD/iCHO3K.

The model has 5234 reactions, 3535 metabolites and 2434 genes. Metabolites by compartment: cytosol 1219, mitochondrion 710, endoplasmic reticulum 413, extracellular space 384, peroxisome 354, lysosome 226, Golgi apparatus 157, nucleus 71, mitochondrial intermembrane space 1.

Subsystems (reactions, genes):
- FATTY ACID METABOLISM: 1377, 130
- TRANSPORT, EXTRACELLULAR: 893, 203
- TRANSPORT, MITOCHONDRIAL: 325, 77
- EXTRACELLULAR EXCHANGE: 201, 0
- CHOLESTEROL METABOLISM: 191, 34
- NUCLEOTIDE METABOLISM: 175, 163
- TRANSPORT, ENDOPLASMIC RETICULAR: 128, 37
- UNASSIGNED: 104, 529
- EXCHANGE/DEMAND/SINK: 102, 41
- KERATAN SULFATE METABOLISM: 75, 12
- BILE ACID SYNTHESIS: 71, 49
- GLYCEROPHOSPHOLIPID METABOLISM: 70, 115
- TRANSPORT, LYSOSOMAL: 68, 14
- TRANSPORT, PEROXISOMAL: 63, 29
- SPHINGOLIPID METABOLISM: 62, 105
- TRANSPORT, GOLGI APPARATUS: 50, 39
- FOLATE METABOLISM: 48, 12
- EICOSANOID METABOLISM: 46, 44
- GLYCOSPHINGOLIPID METABOLISM: 44, 60
- CHONDROITIN SULFATE DEGRADATION: 44, 13
- CHONDROITIN SYNTHESIS: 44, 40
- GLYCOLYSIS/GLUCONEOGENESIS: 41, 85
- TYROSINE METABOLISM: 40, 37
- TRYPTOPHAN METABOLISM: 39, 48
- TRANSPORT, NUCLEAR: 39, 3
- INOSITOL PHOSPHATE METABOLISM: 39, 89
- PURINE METABOLISM: 32, 33
- PENTOSE PHOSPHATE PATHWAY: 31, 30
- PYRIMIDINE METABOLISM: 31, 32
- ARGININE AND PROLINE METABOLISM: 30, 30
- UREA CYCLE: 30, 31
- NAD METABOLISM: 29, 47
- VALINE, LEUCINE, AND ISOLEUCINE METABOLISM: 29, 39
- HEPARAN SULFATE DEGRADATION: 27, 8
- AMINOSUGAR METABOLISM: 25, 26
- O-GLYCAN SYNTHESIS: 25, 55
- GLYCINE, SERINE, ALANINE AND THREONINE METABOLISM: 23, 28
- CITRIC ACID CYCLE: 23, 29
- N-GLYCAN METABOLISM: 23, 26
- KERATAN SULFATE SYNTHESIS: 22, 22
- STEROID METABOLISM: 22, 26
- PYRUVATE METABOLISM: 22, 34
- METHIONINE AND CYSTEINE METABOLISM: 21, 25
- FRUCTOSE AND MANNOSE METABOLISM: 21, 29
- LYSINE METABOLISM: 21, 49
- UBIQUINONE AND OTHER TERPENOID-QUINONE SYNTHESIS: 20, 7
- COA METABOLISM: 19, 13
- PHOSPHATIDYLINOSITOL PHOSPHATE METABOLISM: 19, 26
- ANDROGEN AND ESTROGEN SYNTHESIS AND METABOLISM: 18, 32
- GLUTATHIONE METABOLISM: 15, 19
- PORPHYRIN METABOLISM: 15, 15
- TETRAHYDROBIOPTERIN METABOLISM: 15, 7
- GALACTOSE METABOLISM: 14, 21
- GLYOXYLATE AND DICARBOXYLATE METABOLISM: 12, 30
- PHENYLALANINE METABOLISM: 12, 35
- ARACHIDONIC ACID METABOLISM: 12, 16
- VITAMIN A METABOLISM: 10, 23
- VITAMIN B6 METABOLISM: 10, 5
- INTRACELLULAR DEMAND: 10, 0
- ALANINE AND ASPARTATE METABOLISM: 9, 9
- BETA-ALANINE METABOLISM: 9, 23
- BLOOD GROUP SYNTHESIS: 9, 12
- GLYCEROLIPID METABOLISM: 9, 20
- GLUTAMATE METABOLISM: 8, 11
- STARCH AND SUCROSE METABOLISM: 8, 8
- PROPANOATE METABOLISM: 8, 13
- HISTIDINE METABOLISM: 7, 16
- BIOMASS: 6, 97
- SQUALENE AND CHOLESTEROL SYNTHESIS: 6, 7
- C5-BRANCHED DIBASIC ACID METABOLISM: 6, 4
- ROS DETOXIFICATION: 6, 3
- PROTEIN ASSEMBLY: 5, 18
- THIAMINE METABOLISM: 5, 2
- BUTANOATE METABOLISM: 5, 10
- GLYCOSYLPHOSPHATIDYLINOSITOL-ANCHOR BIOSYNTHESIS: 5, 5
- INTRACELLULAR SOURCE/SINK: 5, 0
- OXIDATIVE PHOSPHORYLATION: 4, 43
- TAURINE AND HYPOTAURINE METABOLISM: 4, 5
- SELENOAMINO ACID METABOLISM: 4, 3
- CYTOCHROME METABOLISM: 4, 15
- PROTEIN MODIFICATION: 3, 199
- VITAMIN B2 METABOLISM: 3, 3
- HYALURONAN METABOLISM: 3, 6
- NUCLEOTIDE SALVAGE PATHWAY: 3, 2
- CARNITINE SHUTTLE: 3, 2
- R GROUP SYNTHESIS: 3, 0
- D-ALANINE METABOLISM: 3, 3
- PROTEIN DEGRADATION: 3, 1
- GLYCAN AND GLYCOSAMINOGLYCAN METABOLISM: 2, 4
- ASCORBATE AND ALDARATE METABOLISM: 2, 3
- VITAMIN D METABOLISM: 2, 3
- METHIONINE METABOLISM: 1, 3
- PENTOSE AND GLUCURONATE INTERCONVERSIONS: 1, 2
- AMINO ACID DERIVATIVE: 1, 3
- CYSTEINE METABOLISM: 1, 1
- FATTY ACID OXIDATION: 1, 3

Biomass reaction biomass function of CHO non-producing cell line: 29.8303 atp c10h12n5o13p3 [cytosol] + 29.8303 h2o [cytosol] + 0.0954 DNA [nucleus] + 0.025686 glycogen, structure 2 (glycogenin-1,6-{7[1,4-glc], 4[1,4-glc]}) [cytosol] + 4.8676 Biomass Protein [cytosol] + rna (biomass) [cytosol] + 0.195325 Biomass Lipids [cytosol] => 29.8303 proton [cytosol] + 29.8303 phosphate [cytosol] + 29.8303 adp c10h12n5o10p2 [cytosol]